1778.48 (emmamglass/ProbioticsAndWomensHealth): Penicillin and cephalosporin biosynthesis
Organism: Mycobacterium gordonae
3 reactions and 3 genes.
The model file names no subsystems; reactions are grouped by the subsystem or pathway that their identifiers have in BiGG, VMH, KEGG or MetaCyc, so a group may be only a fragment of its pathway.
The model names genes by KEGG entries, such as cai:Caci_3816. These are probably homologs, not this organism's own genes.

reaction | equation | compartment | EC | gene rule | PMID
rxn02196_c: Cephalosporin-C acetylhdrolase | Cephalosporin C + H2O <=> Deacetylcephalosporin C + Acetate + H+ | cytosol | 3.1.1.41 | cai:Caci_3816 | -
rxn03615_c: rxn03615 | 7a-Hydroxy-o-carbamoyl-deacetylcephalosporin C + S-Adenosyl-L-methionine <=> Cephamycin C + S-Adenosyl-homocysteine + H+ | cytosol | - | psuu:Psuf_059730 | -
rxn19004_c: N-(5-Amino-5-Carboxypentanoyl)-L-Cysteinyl-D-Valine Synthase | H2O + 3 ATP + L-Cysteine + L-Valine + L-2-Aminoadipate => ACV + 3 PPi + 3 AMP + 6 H+ | cytosol | 6.3.2.26 | amyy:YIM_39185 | -